# Cardiolipin Biosynthesis CL(16:1(9Z)/18:0/18:1(11Z)/20:1(11Z)) (SMP0098782, PW099805)

Organism: Drosophila melanogaster
Category: Metabolite Pathway / Metabolic

## Summary
Cardiolipin (CL) is an important component of the inner mitochondrial membrane where it constitutes about 20% of the total lipid composition. It is essential for the optimal function of numerous enzymes that are involved in mitochondrial energy metabolism (Wikipedia). Cardiolipin biosynthesis occurs mainly in the mitochondria, but there also exists an alternative synthesis route for CDP-diacylglycerol that takes place in the endoplasmic reticulum. This second route may supplement this pathway. All membrane-localized enzymes are coloured dark green in the image. First, dihydroxyacetone phosphate (or glycerone phosphate) from glycolysis is used by the cytosolic enzyme glycerol-3-phosphate dehydrogenase [NAD(+)] to synthesize sn-glycerol 3-phosphate. Second, the mitochondrial outer membrane enzyme glycerol-3-phosphate acyltransferase esterifies an acyl-group to the sn-1 position of sn-glycerol 3-phosphate to form 1-acyl-sn-glycerol 3-phosphate (lysophosphatidic acid or LPA). Third, the enzyme 1-acyl-sn-glycerol-3-phosphate acyltransferase converts LPA into phosphatidic acid (PA or 1,2-diacyl-sn-glycerol 3-phosphate) by esterifying an acyl-group to the sn-2 position of the glycerol backbone. PA is then transferred to the inner mitochondrial membrane to continue cardiolipin synthesis. Fourth, magnesium-dependent phosphatidate cytidylyltransferase catalyzes the conversion of PA into CDP-diacylglycerol. Fifth, CDP-diacylglycerol--glycerol-3-phosphate 3-phosphatidyltransferase synthesizes phosphatidylglycerophosphate (PGP). Sixth, phosphatidylglycerophosphatase and protein-tyrosine phosphatase dephosphorylates PGP to form phosphatidylglycerol (PG). Last, cardiolipin synthase catalyzes the synthesis of cardiolipin by transferring a phosphatidyl group from a second CDP-diacylglycerol to PG. It requires a divalent metal cation cofactor.

## Steps
1. NADH + Dihydroxyacetone phosphate + Hydrogen Ion => NAD + Glycerol 3-phosphate; catalysed by Glycerol-3-phosphate dehydrogenase [NAD(+)], cytoplasmic (Gpdh)
2. Palmitoleyl-CoA + Glycerol 3-phosphate => Coenzyme A + LPA(16:1(9Z)/0:0); catalysed by BcDNA.GH07066 (mino)
3. Stearoyl-CoA + LPA(16:1(9Z)/0:0) => Coenzyme A + PA(16:1(9Z)/18:0); catalysed by 1-acyl-sn-glycerol-3-phosphate acyltransferase (Agpat1)
4. Transport: PA(16:1(9Z)/18:0) [Mitochondrial Outer Membrane] => PA(16:1(9Z)/18:0) [Mitochondrial Inner Membrane]
5. PA(16:1(9Z)/18:0) + Cytidine triphosphate => Pyrophosphate + CDP-DG(16:1(9Z)/18:0); catalysed by Phosphatidate cytidylyltransferase (CdsA-RA); EC 2.7.7.41
6. CDP-DG(16:1(9Z)/18:0) + Glycerol 3-phosphate => PGP(16:1(9Z)/18:0) + Cytidine monophosphate; catalysed by CDP-diacylglycerol--glycerol-3-phosphate 3-phosphatidyltransferase (PL D); EC 2.7.8.5
7. PGP(16:1(9Z)/18:0) + Water => PG(16:1(9Z)/18:0) + Phosphate; catalysed by Phosphatidylglycerophosphatase and protein-tyrosine phosphatase 1 (PTPMT1)
8. PG(16:1(9Z)/18:0) + CDP-DG(18:1(11Z)/20:1(11Z)) => Cytidine monophosphate + CL(16:1(9Z)/18:0/18:1(11Z)/20:1(11Z)); catalysed by Probable cardiolipin synthase (CMP-forming) (CLS)

## Linked pathways
Glycolysis via Dihydroxyacetone phosphate

## Proteins
Phosphatidate cytidylyltransferase (CdsA-RA, B6IDT4); BcDNA.GH07066 (mino, Q9Y137); 1-acyl-sn-glycerol-3-phosphate acyltransferase (Agpat1, Q9VYJ4); Glycerol-3-phosphate dehydrogenase [NAD(+)], cytoplasmic (Gpdh, Q9VML0); CDP-diacylglycerol--glycerol-3-phosphate 3-phosphatidyltransferase (PL D, Q9VE36); Phosphatidylglycerophosphatase and protein-tyrosine phosphatase 1 (PTPMT1, Q9VCI6); Probable cardiolipin synthase (CMP-forming) (CLS, Q9VBN4)

## Metabolites
CDP-DG(16:1(9Z)/18:0); CDP-DG(18:1(11Z)/20:1(11Z)); CL(16:1(9Z)/18:0/18:1(11Z)/20:1(11Z)); Coenzyme A; Cytidine monophosphate; Cytidine triphosphate; Dihydroxyacetone phosphate; Glycerol 3-phosphate; Hydrogen Ion; LPA(16:1(9Z)/0:0); NAD; NADH; PA(16:1(9Z)/18:0); PG(16:1(9Z)/18:0); PGP(16:1(9Z)/18:0); Palmitoleyl-CoA; Phosphate; Pyrophosphate; Stearoyl-CoA; Water

## References
PMID 21676256, PMID 22409430, PMID 21985965, PMID 10731132, PMID 12537568, PMID 12537572